AGORA 1.03 Porphyromonas uenonis 60-3: Fatty acid oxidation
Organism: Porphyromonas uenonis 60-3
3 reactions and 3 genes.

1. Acetyl Coenzyme A Carboxylase (ACCOAC), EC 6.4.1.2
   Acetyl-CoA + ATP + Bicarbonate -> ADP + H+ + Malonyl-CoA + phosphate  (cytosol)
   Genes: 596327.3.peg.817

2. Malonyl Coenzyme A-Acp Transacylase (MCOATA), EC 2.3.1.-, 2.3.1.0, 2.3.1.39
   acyl carrier protein + Malonyl-CoA <-> CoA + Malonyl-[acyl-carrier protein]  (cytosol)
   Genes: 596327.3.peg.817

3. Acetyl Coenzyme A Acp Transacylase (ACOATA), EC 2.3.1.-, 2.3.1.179, 2.3.1.180
   acyl carrier protein + Acetyl-CoA <-> Acetyl-ACP + CoA  (cytosol)
   Genes: (g.2611.peg.1316) and (g.2611.peg.436)